One subsystem of Lactobacillus rhamnosus strain Lrh6 (Tjmoutinho/Lactobacillus), a genome-scale metabolic model of Lacticaseibacillus rhamnosus: 3 reactions and 3 genes.
The model file names no subsystems; reactions are grouped by the subsystem or pathway that their identifiers have in BiGG, VMH, KEGG or MetaCyc, so a group may be only a fragment of its pathway.

reaction | equation | compartment | EC | gene rule | PMID
(R)-Acetoin racemase | ACTN ⇌ (S)-Acetoin | cytosol | 5.1.2.4 | 47715_._153_._peg_._973 | -
rxn02527 | NADH + H+ + Butanal ⇌ NAD + n-Butanol | cytosol | 1.1.1.- | 47715_._153_._peg_._611 | -
Acetoacetate:CoA ligase (AMP-forming) | ATP + CoA + Acetoacetate → PPi + AMP + H+ + Acetoacetyl-CoA | cytosol | 6.2.1.16 | 47715_._153_._peg_._1679 | -

Genes: 47715_._153_._peg_._973, 47715_._153_._peg_._611, 47715_._153_._peg_._1679

Subsystem: Butanoate metabolism